A KEGG organism pathway
Organism: Lactococcus lactis subsp. cremoris NZ9000 (Prokaryotes > Bacteria > Bacilli > Lactococcus)
The steps and any description are KEGG's general ones. This genome's genes are matched to them by orthology.

Reactions:
* D-Glucose 1-phosphate => dTDP-glucose. dTTP + D-Glucose 1-phosphate <=> Diphosphate + dTDP-glucose (R02328, EC 2.7.7.24). Catalysed by glucose-1-phosphate thymidylyltransferase: LLNZ_01075.
* dTDP-glucose => dTDP-4-oxo-6-deoxy-D-glucose. dTDP-glucose <=> dTDP-4-oxo-6-deoxy-D-glucose + H2O (R06513, EC 4.2.1.46). Catalysed by dTDP-glucose 4,6-dehydratase: LLNZ_01090.

This pathway is Acarbose and validamycin biosynthesis - Lactococcus lactis subsp. cremoris NZ9000.
KEGG pathway lln00525
Class: Metabolism > Biosynthesis of other secondary metabolites
